Ascorbate and aldarate metabolism in Desulfotomaculum ruminis (strain ATCC 23193 / DSM 2154 / NCIB 8452 / DL)
Subsystem of Path2Models BMID000000140903, a genome-scale metabolic model of Desulfotomaculum ruminis (strain ATCC 23193 / DSM 2154 / NCIB 8452 / DL). It holds 3 reactions.
The model assigns no subsystems; reactions are grouped by the KEGG pathway of their KEGG reaction, so a group may be only a fragment of its pathway. Arrows are two-way because the pipeline did not curate directions.

1. 5-Dehydro-4-deoxy-D-glucarate tartronate-semialdehyde-lyase, EC 4.1.2.20
   pyruvate + 2-hydroxy-3-oxopropanoate <=> 5-dehydro-4-deoxy-D-glucarate(2-)  (intracellular)
   KEGG R02754

2. D-Glucarate hydro-lyase, EC 4.2.1.40
   H2O + 5-dehydro-4-deoxy-D-glucarate(2-) <=> D-glucarate  (intracellular)
   KEGG R02752

3. galactarate hydro-lyase (5-dehydro-4-deoxy-D-glucarate-forming), EC 4.2.1.42
   H2O + 5-dehydro-4-deoxy-D-glucarate(2-) <=> D-galactarate  (intracellular)
   KEGG R05608